SRR9274819.asm1 (Gibbons-Lab/2021_microbiome_course_data): Pentose phosphate pathway
Organism: an organism or community that the file does not name
14 reactions and 12 genes.
The model file names no subsystems; reactions are grouped by the subsystem or pathway that their identifiers have in BiGG, VMH, KEGG or MetaCyc, so a group may be only a fragment of its pathway.

- Sedoheptulose 1,7-bisphosphate <-> Dihydroxyacetone phosphate + D-Erythrose 4-phosphate in the cytosol. Sedoheptulose 1,7-bisphosphate D-glyceraldehyde-3-phosphate-lyase (EC 4.1.2.13), encoded by k141_38_75.
- Glyceraldehyde 3-phosphate + Sedoheptulose 7-phosphate <-> D-Erythrose 4-phosphate + D-Fructose 6-phosphate in the cytosol. Transaldolase (EC 2.2.1.2), encoded by k141_9_47.
- D-Erythrose 4-phosphate + D-Xylulose 5-phosphate <-> D-Fructose 6-phosphate + Glyceraldehyde 3-phosphate in the cytosol. Transketolase (EC 2.2.1.1), encoded by k141_9_46.
- Alpha-D-Ribose 5-phosphate + D-Xylulose 5-phosphate <-> Glyceraldehyde 3-phosphate + Sedoheptulose 7-phosphate in the cytosol. Transketolase (EC 2.2.1.1), encoded by k141_9_46.
- D-Glucose 6-phosphate + Nicotinamide adenine dinucleotide phosphate <-> 6-phospho-D-glucono-1,5-lactone + H+ + Nicotinamide adenine dinucleotide phosphate - reduced in the cytosol. Glucose 6-phosphate dehydrogenase (EC 1.1.1.363, 1.1.1.49), encoded by k141_41_99.
- 6-phospho-D-glucono-1,5-lactone + H2O -> 6-Phospho-D-gluconate + H+ in the cytosol. 6-phosphogluconolactonase (EC 3.1.1.31), encoded by k141_41_101 or k141_41_99 or k141_6_158.
- 6-Phospho-D-gluconate -> 2-Dehydro-3-deoxy-D-gluconate 6-phosphate + H2O in the cytosol. 6-phosphogluconate dehydratase (EC 4.2.1.12), encoded by k141_35_6.
- 2-Dehydro-3-deoxy-D-gluconate 6-phosphate -> Glyceraldehyde 3-phosphate + Pyruvate in the cytosol. 2-dehydro-3-deoxy-phosphogluconate aldolase (EC 4.1.2.14, 4.1.2.55), no gene assigned.
- 6-Phospho-D-gluconate + Nicotinamide adenine dinucleotide phosphate -> CO2 + Nicotinamide adenine dinucleotide phosphate - reduced + D-Ribulose 5-phosphate in the cytosol. Phosphogluconate dehydrogenase (EC 1.1.1.351, 1.1.1.44), encoded by k141_41_102.
- D-Ribulose 5-phosphate <-> D-Xylulose 5-phosphate in the cytosol. Ribulose 5-phosphate 3-epimerase (EC 5.1.3.1), encoded by k141_45_12.
- Phosphate + D-Xylulose 5-phosphate -> Acetyl phosphate + Glyceraldehyde 3-phosphate + H2O in the cytosol. Phosphoketolase (xylulose-5-phosphate utilizing), encoded by k141_2_21.
- Alpha-D-Ribose 5-phosphate <-> D-Ribulose 5-phosphate in the cytosol. Ribose-5-phosphate isomerase (EC 5.3.1.6), encoded by k141_23_103.
- D-Glucose 6-phosphate <-> Beta D glucose 6 phosphate in the cytosol. Glucose 6 phosphate isomerase (EC 5.1.3.15, 5.3.1.9), encoded by k141_21_28.
- Beta D glucose 6 phosphate + Nicotinamide adenine dinucleotide phosphate -> 6-phospho-D-glucono-1,5-lactone + H+ + Nicotinamide adenine dinucleotide phosphate - reduced in the cytosol. Beta-D-Glucose-6-phosphate NADP+ 1-oxoreductase (EC 1.1.1.363, 1.1.1.49), encoded by k141_41_99.